KBase model GCF_000092205.1: Thiamine metabolism
Organism: Desulfurivibrio alkaliphilus AHT 2
5 reactions and 4 genes.
The model file names no subsystems; reactions are grouped by the subsystem or pathway that their identifiers have in BiGG, VMH, KEGG or MetaCyc, so a group may be only a fragment of its pathway.

reaction | equation | compartment | EC | gene rule | PMID
rxn02484_c0: ATP:4-amino-5-hydroxymethyl-2-methylpyrimidine 5-phosphotransferase | ATP + Toxopyrimidine <-> ADP + H+ + 4-Amino-5-phosphomethyl-2-methylpyrimidine | cytosol | 2.7.1.49 | DAAHT2_RS08230 | -
rxn03108_c0: ATP:4-amino-2-methyl-5-phosphomethylpyrimidine phosphotransferase | ATP + H+ + 4-Amino-5-phosphomethyl-2-methylpyrimidine <-> ADP + 4-Amino-2-methyl-5-diphosphomethylpyrimidine | cytosol | 2.7.4.7 | DAAHT2_RS08230 | -
rxn02305_c0: 2-methyl-4-amino-5-hydroxymethylpyrimidine-diphosphate:4-methyl-5-(2-phosphoethyl)-thiazole 2-methyl-4-aminopyridine-5-methenyltransferase | 4-Methyl-5--2-phosphoethyl-thiazole + 4-Amino-2-methyl-5-diphosphomethylpyrimidine <-> PPi + Thiamine phosphate | cytosol | 2.5.1.3 | DAAHT2_RS08430 | -
rxn00438_c0: ATP:thiamin-phosphate phosphotransferase | ATP + H+ + Thiamine phosphate <-> ADP + TPP | cytosol | 2.7.4.16 | DAAHT2_RS07665 | -
rxn03909_c0: 1-Deoxy-D-xylulose-5-phosphate pyruvate-lyase (carboxylating) | Pyruvate + H+ + Glyceraldehyde3-phosphate -> CO2 + 1-deoxy-D-xylulose5-phosphate | cytosol | 2.2.1.7 | DAAHT2_RS05265 | -

Genes: DAAHT2_RS08430, DAAHT2_RS08230, DAAHT2_RS05265, DAAHT2_RS07665